Metabolic pathways - Klebsiella michiganensis E718 (part 1 of 11)
KEGG pathway koe01100
Organism: Klebsiella michiganensis E718 (Prokaryotes > Bacteria > Enterobacteria > Klebsiella)
The steps and any description are KEGG's general ones. This genome's genes are matched to them by orthology.
Class: Pathway map

## Fatty acid biosynthesis, elongation (module M00083, complete in this genome)
1. Acetyl-[acyl-carrier protein] + Malonyl-[acyl-carrier protein] <=> Acetoacetyl-[acp]. Acetyl-[acyl-carrier protein] + Malonyl-[acyl-carrier protein] <=> Acetoacetyl-[acp] + CO2 + Acyl-carrier protein (R04355, EC 2.3.1.179, 2.3.1.41). Catalysed by 3-oxoacyl-[acyl-carrier-protein] synthase I: A225_4223, A225_5472; 3-oxoacyl-[acyl-carrier-protein] synthase II: A225_2313, A225_4631, A225_5475.
2. Acetoacetyl-[acp] <=> (3R)-3-Hydroxybutanoyl-[acyl-carrier protein]. (3R)-3-Hydroxybutanoyl-[acyl-carrier protein] + NADP+ <=> Acetoacetyl-[acp] + NADPH + H+ (R04533, EC 1.1.1.100). Catalysed by 3-oxoacyl-[acyl-carrier protein] reductase: A225_2128, A225_2311, A225_3057, A225_4628, A225_4873, A225_5474.
3. (3R)-3-Hydroxybutanoyl-[acyl-carrier protein] <=> But-2-enoyl-[acyl-carrier protein]. (3R)-3-Hydroxybutanoyl-[acyl-carrier protein] <=> But-2-enoyl-[acyl-carrier protein] + H2O (R04428, EC 4.2.1.59). Catalysed by 3-hydroxyacyl-[acyl-carrier protein] dehydratase / trans-2-decenoyl-[acyl-carrier protein] isomerase: A225_2076; 3-hydroxyacyl-[acyl-carrier-protein] dehydratase: A225_1010.
4. But-2-enoyl-[acyl-carrier protein] <=> Butyryl-[acp]. Butyryl-[acp] + NAD+ <=> But-2-enoyl-[acyl-carrier protein] + NADH + H+ (R04429, EC 1.3.1.9). Catalysed by enoyl-[acyl-carrier protein] reductase I: A225_2551; enoyl-[acyl-carrier protein] reductase II: A225_2675. Alternatively: Butyryl-[acp] + NADP+ <=> But-2-enoyl-[acyl-carrier protein] + NADPH + H+ (R04430, EC 1.3.1.10). Catalysed by enoyl-[acyl-carrier protein] reductase I: A225_2551.
5. Butyryl-[acp] + Malonyl-[acyl-carrier protein] <=> 3-Oxohexanoyl-[acp]. Butyryl-[acp] + Malonyl-[acyl-carrier protein] <=> 3-Oxohexanoyl-[acp] + CO2 + Acyl-carrier protein (R04952, EC 2.3.1.179, 2.3.1.41). Catalysed by 3-oxoacyl-[acyl-carrier-protein] synthase I: A225_4223, A225_5472; 3-oxoacyl-[acyl-carrier-protein] synthase II: A225_2313, A225_4631, A225_5475.
6. 3-Oxohexanoyl-[acp] <=> (3R)-3-Hydroxyhexanoyl-[acyl-carrier protein]. (3R)-3-Hydroxyhexanoyl-[acyl-carrier protein] + NADP+ <=> 3-Oxohexanoyl-[acp] + NADPH + H+ (R04953, EC 1.1.1.100). Catalysed by 3-oxoacyl-[acyl-carrier protein] reductase: A225_2128, A225_2311, A225_3057, A225_4628, A225_4873, A225_5474.
7. (3R)-3-Hydroxyhexanoyl-[acyl-carrier protein] <=> trans-Hex-2-enoyl-[acp]. (3R)-3-Hydroxyhexanoyl-[acyl-carrier protein] <=> trans-Hex-2-enoyl-[acp] + H2O (R04954, EC 4.2.1.59). Catalysed by 3-hydroxyacyl-[acyl-carrier protein] dehydratase / trans-2-decenoyl-[acyl-carrier protein] isomerase: A225_2076; 3-hydroxyacyl-[acyl-carrier-protein] dehydratase: A225_1010.
8. trans-Hex-2-enoyl-[acp] <=> Hexanoyl-[acp]. Hexanoyl-[acp] + NAD+ <=> trans-Hex-2-enoyl-[acp] + NADH + H+ (R04955, EC 1.3.1.9). Catalysed by enoyl-[acyl-carrier protein] reductase I: A225_2551; enoyl-[acyl-carrier protein] reductase II: A225_2675. Alternatively: Hexanoyl-[acp] + NADP+ <=> trans-Hex-2-enoyl-[acp] + NADPH + H+ (R04956, EC 1.3.1.10). Catalysed by enoyl-[acyl-carrier protein] reductase I: A225_2551.
9. Hexanoyl-[acp] + Malonyl-[acyl-carrier protein] <=> 3-Oxooctanoyl-[acp]. Hexanoyl-[acp] + Malonyl-[acyl-carrier protein] <=> 3-Oxooctanoyl-[acp] + CO2 + Acyl-carrier protein (R04957, EC 2.3.1.179, 2.3.1.41). Catalysed by 3-oxoacyl-[acyl-carrier-protein] synthase I: A225_4223, A225_5472; 3-oxoacyl-[acyl-carrier-protein] synthase II: A225_2313, A225_4631, A225_5475.
10. 3-Oxooctanoyl-[acp] <=> (3R)-3-Hydroxyoctanoyl-[acyl-carrier protein]. (3R)-3-Hydroxyoctanoyl-[acyl-carrier protein] + NADP+ <=> 3-Oxooctanoyl-[acp] + NADPH + H+ (R04536, EC 1.1.1.100). Catalysed by 3-oxoacyl-[acyl-carrier protein] reductase: A225_2128, A225_2311, A225_3057, A225_4628, A225_4873, A225_5474.
11. (3R)-3-Hydroxyoctanoyl-[acyl-carrier protein] <=> trans-Oct-2-enoyl-[acp]. (3R)-3-Hydroxyoctanoyl-[acyl-carrier protein] <=> trans-Oct-2-enoyl-[acp] + H2O (R04537, EC 4.2.1.59). Catalysed by 3-hydroxyacyl-[acyl-carrier protein] dehydratase / trans-2-decenoyl-[acyl-carrier protein] isomerase: A225_2076; 3-hydroxyacyl-[acyl-carrier-protein] dehydratase: A225_1010.
12. trans-Oct-2-enoyl-[acp] <=> Octanoyl-[acp]. Octanoyl-[acp] + NAD+ <=> trans-Oct-2-enoyl-[acp] + NADH + H+ (R04958, EC 1.3.1.9). Catalysed by enoyl-[acyl-carrier protein] reductase I: A225_2551; enoyl-[acyl-carrier protein] reductase II: A225_2675. Alternatively: Octanoyl-[acp] + NADP+ <=> trans-Oct-2-enoyl-[acp] + NADPH + H+ (R04959, EC 1.3.1.10). Catalysed by enoyl-[acyl-carrier protein] reductase I: A225_2551.
13. Octanoyl-[acp] + Malonyl-[acyl-carrier protein] <=> 3-Oxodecanoyl-[acp]. Octanoyl-[acp] + Malonyl-[acyl-carrier protein] <=> 3-Oxodecanoyl-[acp] + CO2 + Acyl-carrier protein (R04960, EC 2.3.1.179, 2.3.1.41). Catalysed by 3-oxoacyl-[acyl-carrier-protein] synthase I: A225_4223, A225_5472; 3-oxoacyl-[acyl-carrier-protein] synthase II: A225_2313, A225_4631, A225_5475.
14. 3-Oxodecanoyl-[acp] <=> (3R)-3-Hydroxydecanoyl-[acyl-carrier protein]. (3R)-3-Hydroxydecanoyl-[acyl-carrier protein] + NADP+ <=> 3-Oxodecanoyl-[acp] + NADPH (R04534, EC 1.1.1.100). Catalysed by 3-oxoacyl-[acyl-carrier protein] reductase: A225_2128, A225_2311, A225_3057, A225_4628, A225_4873, A225_5474.
15. (3R)-3-Hydroxydecanoyl-[acyl-carrier protein] <=> trans-Dec-2-enoyl-[acp]. (3R)-3-Hydroxydecanoyl-[acyl-carrier protein] <=> trans-Dec-2-enoyl-[acp] + H2O (R04535, EC 4.2.1.59). Catalysed by 3-hydroxyacyl-[acyl-carrier protein] dehydratase / trans-2-decenoyl-[acyl-carrier protein] isomerase: A225_2076; 3-hydroxyacyl-[acyl-carrier-protein] dehydratase: A225_1010.
16. trans-Dec-2-enoyl-[acp] <=> Decanoyl-[acp]. Decanoyl-[acp] + NAD+ <=> trans-Dec-2-enoyl-[acp] + NADH + H+ (R04961, EC 1.3.1.9). Catalysed by enoyl-[acyl-carrier protein] reductase I: A225_2551; enoyl-[acyl-carrier protein] reductase II: A225_2675. Alternatively: Decanoyl-[acp] + NADP+ <=> trans-Dec-2-enoyl-[acp] + NADPH + H+ (R04962, EC 1.3.1.10). Catalysed by enoyl-[acyl-carrier protein] reductase I: A225_2551.
17. Decanoyl-[acp] + Malonyl-[acyl-carrier protein] <=> 3-Oxododecanoyl-[acp]. Decanoyl-[acp] + Malonyl-[acyl-carrier protein] <=> 3-Oxododecanoyl-[acp] + CO2 + Acyl-carrier protein (R04963, EC 2.3.1.179, 2.3.1.41). Catalysed by 3-oxoacyl-[acyl-carrier-protein] synthase I: A225_4223, A225_5472; 3-oxoacyl-[acyl-carrier-protein] synthase II: A225_2313, A225_4631, A225_5475.
18. 3-Oxododecanoyl-[acp] <=> (3R)-3-Hydroxydodecanoyl-[acyl-carrier protein]. (3R)-3-Hydroxydodecanoyl-[acyl-carrier protein] + NADP+ <=> 3-Oxododecanoyl-[acp] + NADPH + H+ (R04964, EC 1.1.1.100). Catalysed by 3-oxoacyl-[acyl-carrier protein] reductase: A225_2128, A225_2311, A225_3057, A225_4628, A225_4873, A225_5474.
19. (3R)-3-Hydroxydodecanoyl-[acyl-carrier protein] <=> trans-Dodec-2-enoyl-[acp]. (3R)-3-Hydroxydodecanoyl-[acyl-carrier protein] <=> trans-Dodec-2-enoyl-[acp] + H2O (R04965, EC 4.2.1.59). Catalysed by 3-hydroxyacyl-[acyl-carrier protein] dehydratase / trans-2-decenoyl-[acyl-carrier protein] isomerase: A225_2076; 3-hydroxyacyl-[acyl-carrier-protein] dehydratase: A225_1010.
20. trans-Dodec-2-enoyl-[acp] <=> Dodecanoyl-[acyl-carrier protein]. Dodecanoyl-[acyl-carrier protein] + NAD+ <=> trans-Dodec-2-enoyl-[acp] + NADH + H+ (R04724, EC 1.3.1.9). Catalysed by enoyl-[acyl-carrier protein] reductase I: A225_2551; enoyl-[acyl-carrier protein] reductase II: A225_2675. Alternatively: Dodecanoyl-[acyl-carrier protein] + NADP+ <=> trans-Dodec-2-enoyl-[acp] + NADPH + H+ (R04725, EC 1.3.1.10). Catalysed by enoyl-[acyl-carrier protein] reductase I: A225_2551.
21. Dodecanoyl-[acyl-carrier protein] + Malonyl-[acyl-carrier protein] <=> 3-Oxotetradecanoyl-[acp]. Dodecanoyl-[acyl-carrier protein] + Malonyl-[acyl-carrier protein] <=> 3-Oxotetradecanoyl-[acp] + CO2 + Acyl-carrier protein (R04726, EC 2.3.1.179, 2.3.1.41). Catalysed by 3-oxoacyl-[acyl-carrier-protein] synthase I: A225_4223, A225_5472; 3-oxoacyl-[acyl-carrier-protein] synthase II: A225_2313, A225_4631, A225_5475.
22. 3-Oxotetradecanoyl-[acp] <=> (3R)-3-Hydroxytetradecanoyl-[acyl-carrier protein]. (3R)-3-Hydroxytetradecanoyl-[acyl-carrier protein] + NADP+ <=> 3-Oxotetradecanoyl-[acp] + NADPH + H+ (R04566, EC 1.1.1.100). Catalysed by 3-oxoacyl-[acyl-carrier protein] reductase: A225_2128, A225_2311, A225_3057, A225_4628, A225_4873, A225_5474.
23. (3R)-3-Hydroxytetradecanoyl-[acyl-carrier protein] <=> trans-Tetradec-2-enoyl-[acp]. (3R)-3-Hydroxytetradecanoyl-[acyl-carrier protein] <=> trans-Tetradec-2-enoyl-[acp] + H2O (R04568, EC 4.2.1.59). Catalysed by 3-hydroxyacyl-[acyl-carrier protein] dehydratase / trans-2-decenoyl-[acyl-carrier protein] isomerase: A225_2076; 3-hydroxyacyl-[acyl-carrier-protein] dehydratase: A225_1010.
24. trans-Tetradec-2-enoyl-[acp] <=> Tetradecanoyl-[acp]. Tetradecanoyl-[acp] + NAD+ <=> trans-Tetradec-2-enoyl-[acp] + NADH + H+ (R04966, EC 1.3.1.9). Catalysed by enoyl-[acyl-carrier protein] reductase I: A225_2551; enoyl-[acyl-carrier protein] reductase II: A225_2675. Alternatively: Tetradecanoyl-[acp] + NADP+ <=> trans-Tetradec-2-enoyl-[acp] + NADPH + H+ (R04967, EC 1.3.1.10). Catalysed by enoyl-[acyl-carrier protein] reductase I: A225_2551.
25. Tetradecanoyl-[acp] + Malonyl-[acyl-carrier protein] <=> 3-Oxohexadecanoyl-[acp]. Tetradecanoyl-[acp] + Malonyl-[acyl-carrier protein] <=> 3-Oxohexadecanoyl-[acp] + CO2 + Acyl-carrier protein (R04968, EC 2.3.1.179, 2.3.1.41). Catalysed by 3-oxoacyl-[acyl-carrier-protein] synthase I: A225_4223, A225_5472; 3-oxoacyl-[acyl-carrier-protein] synthase II: A225_2313, A225_4631, A225_5475.
26. 3-Oxohexadecanoyl-[acp] <=> (3R)-3-Hydroxypalmitoyl-[acyl-carrier protein]. (3R)-3-Hydroxypalmitoyl-[acyl-carrier protein] + NADP+ <=> 3-Oxohexadecanoyl-[acp] + NADPH + H+ (R04543, EC 1.1.1.100). Catalysed by 3-oxoacyl-[acyl-carrier protein] reductase: A225_2128, A225_2311, A225_3057, A225_4628, A225_4873, A225_5474.
27. (3R)-3-Hydroxypalmitoyl-[acyl-carrier protein] <=> trans-Hexadec-2-enoyl-[acp]. (3R)-3-Hydroxypalmitoyl-[acyl-carrier protein] <=> trans-Hexadec-2-enoyl-[acp] + H2O (R04544, EC 4.2.1.59). Catalysed by 3-hydroxyacyl-[acyl-carrier protein] dehydratase / trans-2-decenoyl-[acyl-carrier protein] isomerase: A225_2076; 3-hydroxyacyl-[acyl-carrier-protein] dehydratase: A225_1010.
28. trans-Hexadec-2-enoyl-[acp] <=> Hexadecanoyl-[acp]. Hexadecanoyl-[acp] + NAD+ <=> trans-Hexadec-2-enoyl-[acp] + NADH + H+ (R04969, EC 1.3.1.9). Catalysed by enoyl-[acyl-carrier protein] reductase I: A225_2551; enoyl-[acyl-carrier protein] reductase II: A225_2675. Alternatively: Hexadecanoyl-[acp] + NADP+ <=> trans-Hexadec-2-enoyl-[acp] + NADPH + H+ (R04970, EC 1.3.1.10). Catalysed by enoyl-[acyl-carrier protein] reductase I: A225_2551.

## beta-Oxidation (module M00087, complete in this genome)
1. Palmitoyl-CoA <=> trans-Hexadec-2-enoyl-CoA. Palmitoyl-CoA + FAD <=> trans-Hexadec-2-enoyl-CoA + FADH2 (R01279, EC 1.3.99.-). Catalysed by acyl-CoA dehydrogenase: A225_1052.
2. trans-Hexadec-2-enoyl-CoA <=> (S)-3-Hydroxyhexadecanoyl-CoA. (S)-3-Hydroxyhexadecanoyl-CoA <=> trans-Hexadec-2-enoyl-CoA + H2O (R04738, EC 4.2.1.17). Catalysed by enoyl-CoA hydratase: A225_2759; 3-hydroxyacyl-CoA dehydrogenase / enoyl-CoA hydratase / 3-hydroxybutyryl-CoA epimerase: A225_4233; 3-hydroxyacyl-CoA dehydrogenase / enoyl-CoA hydratase / 3-hydroxybutyryl-CoA epimerase / enoyl-CoA isomerase: A225_0216.
3. (S)-3-Hydroxyhexadecanoyl-CoA <=> 3-Oxopalmitoyl-CoA. (S)-3-Hydroxyhexadecanoyl-CoA + NAD+ <=> 3-Oxopalmitoyl-CoA + NADH + H+ (R04737, EC 1.1.1.35). Catalysed by 3-hydroxyacyl-CoA dehydrogenase / enoyl-CoA hydratase / 3-hydroxybutyryl-CoA epimerase: A225_4233; 3-hydroxyacyl-CoA dehydrogenase / enoyl-CoA hydratase / 3-hydroxybutyryl-CoA epimerase / enoyl-CoA isomerase: A225_0216.
4. 3-Oxopalmitoyl-CoA <=> Tetradecanoyl-CoA + Acetyl-CoA. Tetradecanoyl-CoA + Acetyl-CoA <=> CoA + 3-Oxopalmitoyl-CoA (R03991, EC 2.3.1.16). Catalysed by acetyl-CoA acyltransferase: A225_0215, A225_4234.
5. Tetradecanoyl-CoA <=> trans-Tetradec-2-enoyl-CoA. Tetradecanoyl-CoA + FAD <=> trans-Tetradec-2-enoyl-CoA + FADH2 (R03990, EC 1.3.99.-). Catalysed by acyl-CoA dehydrogenase: A225_1052.
6. trans-Tetradec-2-enoyl-CoA <=> (S)-3-Hydroxytetradecanoyl-CoA. (S)-3-Hydroxytetradecanoyl-CoA <=> trans-Tetradec-2-enoyl-CoA + H2O (R04740, EC 4.2.1.17). Catalysed by enoyl-CoA hydratase: A225_2759; 3-hydroxyacyl-CoA dehydrogenase / enoyl-CoA hydratase / 3-hydroxybutyryl-CoA epimerase: A225_4233; 3-hydroxyacyl-CoA dehydrogenase / enoyl-CoA hydratase / 3-hydroxybutyryl-CoA epimerase / enoyl-CoA isomerase: A225_0216.
7. (S)-3-Hydroxytetradecanoyl-CoA <=> 3-Oxotetradecanoyl-CoA. (S)-3-Hydroxytetradecanoyl-CoA + NAD+ <=> 3-Oxotetradecanoyl-CoA + NADH (R04739, EC 1.1.1.35). Catalysed by 3-hydroxyacyl-CoA dehydrogenase / enoyl-CoA hydratase / 3-hydroxybutyryl-CoA epimerase: A225_4233; 3-hydroxyacyl-CoA dehydrogenase / enoyl-CoA hydratase / 3-hydroxybutyryl-CoA epimerase / enoyl-CoA isomerase: A225_0216.
8. 3-Oxotetradecanoyl-CoA <=> Lauroyl-CoA + Acetyl-CoA. Lauroyl-CoA + Acetyl-CoA <=> CoA + 3-Oxotetradecanoyl-CoA (R03858, EC 2.3.1.16). Catalysed by acetyl-CoA acyltransferase: A225_0215, A225_4234.
9. Lauroyl-CoA <=> 2-trans-Dodecenoyl-CoA. Lauroyl-CoA + FAD <=> 2-trans-Dodecenoyl-CoA + FADH2 (R03857, EC 1.3.99.-). Catalysed by acyl-CoA dehydrogenase: A225_1052.
10. 2-trans-Dodecenoyl-CoA <=> (S)-3-Hydroxydodecanoyl-CoA. (S)-3-Hydroxydodecanoyl-CoA <=> 2-trans-Dodecenoyl-CoA + H2O (R04170, EC 4.2.1.17). Catalysed by enoyl-CoA hydratase: A225_2759; 3-hydroxyacyl-CoA dehydrogenase / enoyl-CoA hydratase / 3-hydroxybutyryl-CoA epimerase: A225_4233; 3-hydroxyacyl-CoA dehydrogenase / enoyl-CoA hydratase / 3-hydroxybutyryl-CoA epimerase / enoyl-CoA isomerase: A225_0216.
11. (S)-3-Hydroxydodecanoyl-CoA <=> 3-Oxododecanoyl-CoA. (S)-3-Hydroxydodecanoyl-CoA + NAD+ <=> 3-Oxododecanoyl-CoA + NADH + H+ (R04741, EC 1.1.1.35). Catalysed by 3-hydroxyacyl-CoA dehydrogenase / enoyl-CoA hydratase / 3-hydroxybutyryl-CoA epimerase: A225_4233; 3-hydroxyacyl-CoA dehydrogenase / enoyl-CoA hydratase / 3-hydroxybutyryl-CoA epimerase / enoyl-CoA isomerase: A225_0216.
12. 3-Oxododecanoyl-CoA <=> Decanoyl-CoA + Acetyl-CoA. Decanoyl-CoA + Acetyl-CoA <=> CoA + 3-Oxododecanoyl-CoA (R04742, EC 2.3.1.16). Catalysed by acetyl-CoA acyltransferase: A225_0215, A225_4234.
13. Decanoyl-CoA <=> trans-Dec-2-enoyl-CoA. Decanoyl-CoA + FAD <=> trans-Dec-2-enoyl-CoA + FADH2 (R04754, EC 1.3.99.-). Catalysed by acyl-CoA dehydrogenase: A225_1052.
14. trans-Dec-2-enoyl-CoA <=> (S)-Hydroxydecanoyl-CoA. (S)-Hydroxydecanoyl-CoA <=> trans-Dec-2-enoyl-CoA + H2O (R04744, EC 4.2.1.17). Catalysed by enoyl-CoA hydratase: A225_2759; 3-hydroxyacyl-CoA dehydrogenase / enoyl-CoA hydratase / 3-hydroxybutyryl-CoA epimerase: A225_4233; 3-hydroxyacyl-CoA dehydrogenase / enoyl-CoA hydratase / 3-hydroxybutyryl-CoA epimerase / enoyl-CoA isomerase: A225_0216.
15. (S)-Hydroxydecanoyl-CoA <=> 3-Oxodecanoyl-CoA. Reaction R04743. No gene is listed for this step.
16. 3-Oxodecanoyl-CoA <=> Octanoyl-CoA + Acetyl-CoA. Octanoyl-CoA + Acetyl-CoA <=> CoA + 3-Oxodecanoyl-CoA (R03778, EC 2.3.1.16). Catalysed by acetyl-CoA acyltransferase: A225_0215, A225_4234.
17. Octanoyl-CoA <=> trans-Oct-2-enoyl-CoA. Octanoyl-CoA + FAD <=> trans-Oct-2-enoyl-CoA + FADH2 (R03777, EC 1.3.99.-). Catalysed by acyl-CoA dehydrogenase: A225_1052.
18. trans-Oct-2-enoyl-CoA <=> (S)-3-Hydroxyoctanoyl-CoA. (S)-3-Hydroxyoctanoyl-CoA <=> trans-Oct-2-enoyl-CoA + H2O (R04746, EC 4.2.1.17). Catalysed by enoyl-CoA hydratase: A225_2759; 3-hydroxyacyl-CoA dehydrogenase / enoyl-CoA hydratase / 3-hydroxybutyryl-CoA epimerase: A225_4233; 3-hydroxyacyl-CoA dehydrogenase / enoyl-CoA hydratase / 3-hydroxybutyryl-CoA epimerase / enoyl-CoA isomerase: A225_0216.
19. (S)-3-Hydroxyoctanoyl-CoA <=> 3-Oxooctanoyl-CoA. (S)-3-Hydroxyoctanoyl-CoA + NAD+ <=> 3-Oxooctanoyl-CoA + NADH + H+ (R04745, EC 1.1.1.35). Catalysed by 3-hydroxyacyl-CoA dehydrogenase / enoyl-CoA hydratase / 3-hydroxybutyryl-CoA epimerase: A225_4233; 3-hydroxyacyl-CoA dehydrogenase / enoyl-CoA hydratase / 3-hydroxybutyryl-CoA epimerase / enoyl-CoA isomerase: A225_0216.
20. 3-Oxooctanoyl-CoA <=> Hexanoyl-CoA + Acetyl-CoA. Hexanoyl-CoA + Acetyl-CoA <=> CoA + 3-Oxooctanoyl-CoA (R04747, EC 2.3.1.16). Catalysed by acetyl-CoA acyltransferase: A225_0215, A225_4234.
21. Hexanoyl-CoA <=> trans-Hex-2-enoyl-CoA. Hexanoyl-CoA + FAD <=> trans-Hex-2-enoyl-CoA + FADH2 (R04751, EC 1.3.99.-). Catalysed by acyl-CoA dehydrogenase: A225_1052.
22. trans-Hex-2-enoyl-CoA <=> (S)-Hydroxyhexanoyl-CoA. (S)-Hydroxyhexanoyl-CoA <=> trans-Hex-2-enoyl-CoA + H2O (R04749, EC 4.2.1.17). Catalysed by enoyl-CoA hydratase: A225_2759; 3-hydroxyacyl-CoA dehydrogenase / enoyl-CoA hydratase / 3-hydroxybutyryl-CoA epimerase: A225_4233; 3-hydroxyacyl-CoA dehydrogenase / enoyl-CoA hydratase / 3-hydroxybutyryl-CoA epimerase / enoyl-CoA isomerase: A225_0216.
23. (S)-Hydroxyhexanoyl-CoA <=> 3-Oxohexanoyl-CoA. (S)-Hydroxyhexanoyl-CoA + NAD+ <=> 3-Oxohexanoyl-CoA + NADH + H+ (R04748, EC 1.1.1.35). Catalysed by 3-hydroxyacyl-CoA dehydrogenase / enoyl-CoA hydratase / 3-hydroxybutyryl-CoA epimerase: A225_4233; 3-hydroxyacyl-CoA dehydrogenase / enoyl-CoA hydratase / 3-hydroxybutyryl-CoA epimerase / enoyl-CoA isomerase: A225_0216.
24. 3-Oxohexanoyl-CoA <=> Butanoyl-CoA + Acetyl-CoA. Acetyl-CoA + Butanoyl-CoA <=> CoA + 3-Oxohexanoyl-CoA (R01177, EC 2.3.1.16, 2.3.1.9). Catalysed by acetyl-CoA C-acetyltransferase: A225_4827, A225_4874; acetyl-CoA acyltransferase: A225_0215, A225_4234.
25. Butanoyl-CoA <=> Crotonoyl-CoA. Butanoyl-CoA + FAD <=> FADH2 + Crotonoyl-CoA (R01175, EC 1.3.99.-). Catalysed by acyl-CoA dehydrogenase: A225_1052.
26. Crotonoyl-CoA <=> (S)-3-Hydroxybutanoyl-CoA. (S)-3-Hydroxybutanoyl-CoA <=> Crotonoyl-CoA + H2O (R03026, EC 4.2.1.17). Catalysed by enoyl-CoA hydratase: A225_2759; 3-hydroxyacyl-CoA dehydrogenase / enoyl-CoA hydratase / 3-hydroxybutyryl-CoA epimerase: A225_4233; 3-hydroxyacyl-CoA dehydrogenase / enoyl-CoA hydratase / 3-hydroxybutyryl-CoA epimerase / enoyl-CoA isomerase: A225_0216.
27. (S)-3-Hydroxybutanoyl-CoA <=> Acetoacetyl-CoA. (S)-3-Hydroxybutanoyl-CoA + NAD+ <=> Acetoacetyl-CoA + NADH + H+ (R01975, EC 1.1.1.35). Catalysed by 3-hydroxyacyl-CoA dehydrogenase / enoyl-CoA hydratase / 3-hydroxybutyryl-CoA epimerase: A225_4233; 3-hydroxyacyl-CoA dehydrogenase / enoyl-CoA hydratase / 3-hydroxybutyryl-CoA epimerase / enoyl-CoA isomerase: A225_0216.
28. Acetoacetyl-CoA <=> Acetyl-CoA. 2 Acetyl-CoA <=> CoA + Acetoacetyl-CoA (R00238, EC 2.3.1.16, 2.3.1.9). Catalysed by acetyl-CoA C-acetyltransferase: A225_4827, A225_4874; acetyl-CoA acyltransferase: A225_0215, A225_4234.

## Tetrahydrofolate biosynthesis, GTP => THF (module M00126, complete in this genome)
1. GTP <=> Formamidopyrimidine nucleoside triphosphate. GTP + H2O <=> Formamidopyrimidine nucleoside triphosphate (R00428, EC 3.5.4.16). Catalysed by GTP cyclohydrolase IA: A225_4050.
2. Formamidopyrimidine nucleoside triphosphate <=> 2,5-Diaminopyrimidine nucleoside triphosphate. Formamidopyrimidine nucleoside triphosphate + H2O <=> 2,5-Diaminopyrimidine nucleoside triphosphate + Formate (R05046, EC 3.5.4.16). Catalysed by GTP cyclohydrolase IA: A225_4050.
3. 2,5-Diaminopyrimidine nucleoside triphosphate <=> 2,5-Diamino-6-(5'-triphosphoryl-3',4'-trihydroxy-2'-oxopentyl)-amino-4-oxopyrimidine (R05048, EC 3.5.4.16). Catalysed by GTP cyclohydrolase IA: A225_4050.
4. 2,5-Diamino-6-(5'-triphosphoryl-3',4'-trihydroxy-2'-oxopentyl)-amino-4-oxopyrimidine <=> 7,8-Dihydroneopterin 3'-triphosphate. 7,8-Dihydroneopterin 3'-triphosphate + H2O <=> 2,5-Diamino-6-(5'-triphosphoryl-3',4'-trihydroxy-2'-oxopentyl)-amino-4-oxopyrimidine (R04639, EC 3.5.4.16). Catalysed by GTP cyclohydrolase IA: A225_4050.
5. 7,8-Dihydroneopterin 3'-triphosphate <=> Dihydroneopterin phosphate. 7,8-Dihydroneopterin 3'-triphosphate + H2O <=> Dihydroneopterin phosphate + Diphosphate (R04638, EC 3.6.1.67). Catalysed by dihydroneopterin triphosphate diphosphatase: A225_3681.
6. Dihydroneopterin phosphate <=> 7,8-Dihydroneopterin. Reaction R04621. No gene is listed for this step.
  Alternative to steps 5-6: 7,8-Dihydroneopterin 3'-triphosphate <=> 7,8-Dihydroneopterin. 7,8-Dihydroneopterin 3'-triphosphate + 3 H2O <=> 7,8-Dihydroneopterin + 3 Orthophosphate (R04620, EC 3.1.3.1). Catalysed by alkaline phosphatase: A225_1206.
7. 7,8-Dihydroneopterin <=> 6-(Hydroxymethyl)-7,8-dihydropterin. 7,8-Dihydroneopterin <=> Glycolaldehyde + 6-(Hydroxymethyl)-7,8-dihydropterin (R03504, EC 4.1.2.25). Catalysed by 7,8-dihydroneopterin aldolase/epimerase/oxygenase: A225_5064.
8. 6-(Hydroxymethyl)-7,8-dihydropterin <=> 6-Hydroxymethyl-7,8-dihydropterin diphosphate. ATP + 6-(Hydroxymethyl)-7,8-dihydropterin <=> AMP + 6-Hydroxymethyl-7,8-dihydropterin diphosphate (R03503, EC 2.7.6.3). Catalysed by 2-amino-4-hydroxy-6-hydroxymethyldihydropteridine diphosphokinase: A225_0954.
9. From the product of step 7: 6-(Hydroxymethyl)-7,8-dihydropterin <=> Dihydropteroate. 6-(Hydroxymethyl)-7,8-dihydropterin + 4-Aminobenzoate <=> Dihydropteroate + H2O (R03066, EC 2.5.1.15). Catalysed by dihydropteroate synthase: A225_5193; dihydropteroate synthase type 2: A225_1930, A225_R1p0385; dihydropteroate synthase type 1: A225_1942, A225_NDM1p0130, A225_R1p0445, A225_R1p0755.
10. From the product of step 8: 6-Hydroxymethyl-7,8-dihydropterin diphosphate <=> Dihydropteroate. 6-Hydroxymethyl-7,8-dihydropterin diphosphate + 4-Aminobenzoate <=> Diphosphate + Dihydropteroate (R03067, EC 2.5.1.15). Catalysed by dihydropteroate synthase: A225_5193; dihydropteroate synthase type 2: A225_1930, A225_R1p0385; dihydropteroate synthase type 1: A225_1942, A225_NDM1p0130, A225_R1p0445, A225_R1p0755.
11. Dihydropteroate <=> Dihydrofolate. ATP + Dihydropteroate + L-Glutamate <=> ADP + Orthophosphate + Dihydrofolate (R02237, EC 6.3.2.12, 6.3.2.17). Catalysed by dihydrofolate synthase / folylpolyglutamate synthase: A225_4215.
12. Dihydrofolate <=> Tetrahydrofolate. Tetrahydrofolate + NAD+ <=> Dihydrofolate + NADH + H+ (R00936, EC 1.5.1.3). Catalysed by dihydrofolate reductase: A225_0844; dihydromonapterin reductase / dihydrofolate reductase: A225_3243; dihydrofolate reductase (trimethoprim resistance protein): A225_R1p0435; dihydrofolate reductase (trimethoprim resistance protein): A225_R1p0770. Alternatively: Tetrahydrofolate + NADP+ <=> Dihydrofolate + NADPH + H+ (R00939, EC 1.5.1.3). Catalysed by dihydrofolate reductase: A225_0844; dihydromonapterin reductase / dihydrofolate reductase: A225_3243; dihydrofolate reductase (trimethoprim resistance protein): A225_R1p0435; dihydrofolate reductase (trimethoprim resistance protein): A225_R1p0770.

## Citrate cycle (TCA cycle, Krebs cycle) (module M00009, complete in this genome)
1. Acetyl-CoA + Oxaloacetate <=> Citrate. Citrate + CoA <=> Acetyl-CoA + H2O + Oxaloacetate (R00351, EC 2.3.3.1). Catalysed by citrate synthase: A225_1738, A225_3906.
2. Citrate <=> Isocitrate. Citrate <=> cis-Aconitate + H2O (R01325, EC 4.2.1.3). Catalysed by aconitate hydratase: A225_0821, A225_2539; aconitate hydratase 2 / 2-methylisocitrate dehydratase: A225_0924, A225_2167. Then: Isocitrate <=> cis-Aconitate + H2O (R01900, EC 4.2.1.3). Catalysed by aconitate hydratase: A225_0821, A225_2539; aconitate hydratase 2 / 2-methylisocitrate dehydratase: A225_0924, A225_2167. Alternatively: Citrate <=> Isocitrate (R01324, EC 4.2.1.3). Catalysed by aconitate hydratase: A225_0821, A225_2539; aconitate hydratase 2 / 2-methylisocitrate dehydratase: A225_0924, A225_2167.
3. Isocitrate <=> 2-Oxoglutarate. Isocitrate + NADP+ <=> Oxalosuccinate + NADPH + H+ (R01899, EC 1.1.1.42). Catalysed by isocitrate dehydrogenase: A225_2366. Then: Oxalosuccinate <=> 2-Oxoglutarate + CO2 (R00268, EC 1.1.1.42). Catalysed by isocitrate dehydrogenase: A225_2366. Alternatively: Isocitrate + NADP+ <=> 2-Oxoglutarate + CO2 + NADPH + H+ (R00267, EC 1.1.1.42). Catalysed by isocitrate dehydrogenase: A225_2366.
4. 2-Oxoglutarate + Enzyme N6-(lipoyl)lysine => [Dihydrolipoyllysine-residue succinyltransferase] S-succinyldihydrolipoyllysine. 2-Oxoglutarate + Thiamin diphosphate <=> 3-Carboxy-1-hydroxypropyl-ThPP + CO2 (R00621, EC 1.2.4.2). Catalysed by 2-oxoglutarate dehydrogenase E1 component: A225_1743. Then: 3-Carboxy-1-hydroxypropyl-ThPP + Enzyme N6-(lipoyl)lysine <=> [Dihydrolipoyllysine-residue succinyltransferase] S-succinyldihydrolipoyllysine + Thiamin diphosphate (R03316, EC 1.2.4.2). Catalysed by 2-oxoglutarate dehydrogenase E1 component: A225_1743. Alternatively: 2-Oxoglutarate + Enzyme N6-(lipoyl)lysine <=> [Dihydrolipoyllysine-residue succinyltransferase] S-succinyldihydrolipoyllysine + CO2 (R01700, EC 1.2.4.2). Catalysed by 2-oxoglutarate dehydrogenase E1 component: A225_1743.
5. [Dihydrolipoyllysine-residue succinyltransferase] S-succinyldihydrolipoyllysine => Succinyl-CoA + Enzyme N6-(dihydrolipoyl)lysine. Succinyl-CoA + Enzyme N6-(dihydrolipoyl)lysine <=> CoA + [Dihydrolipoyllysine-residue succinyltransferase] S-succinyldihydrolipoyllysine (R02570, EC 2.3.1.61). Catalysed by 2-oxoglutarate dehydrogenase E2 component (dihydrolipoamide succinyltransferase): A225_1744.
6. Enzyme N6-(dihydrolipoyl)lysine <=> Enzyme N6-(lipoyl)lysine. Enzyme N6-(dihydrolipoyl)lysine + NAD+ <=> Enzyme N6-(lipoyl)lysine + NADH + H+ (R07618, EC 1.8.1.4). Catalysed by dihydrolipoyl dehydrogenase: A225_0920, A225_2957.
7. Succinyl-CoA <=> Succinate. ATP + Succinate + CoA <=> ADP + Orthophosphate + Succinyl-CoA (R00405, EC 6.2.1.5). Catalysed by succinyl-CoA synthetase alpha subunit: A225_1746; succinyl-CoA synthetase beta subunit: A225_1745.
8. Succinate <=> Fumarate. Quinone + Succinate <=> Hydroquinone + Fumarate (R02164, EC 1.3.5.1). Catalysed by succinate dehydrogenase flavoprotein subunit: A225_1741; succinate dehydrogenase iron-sulfur subunit: A225_1742; succinate dehydrogenase cytochrome b subunit: A225_1739; succinate dehydrogenase membrane anchor subunit: A225_1740; succinate dehydrogenase flavoprotein subunit: A225_0423; succinate dehydrogenase iron-sulfur subunit: A225_0422; succinate dehydrogenase subunit C: A225_0421; succinate dehydrogenase subunit D: A225_0420.
9. Fumarate <=> (S)-Malate. (S)-Malate <=> Fumarate + H2O (R01082, EC 4.2.1.2). Catalysed by fumarate hydratase D: A225_3426; fumarate hydratase, class I: A225_1751, A225_3254; fumarate hydratase, class II: A225_3253.
10. (S)-Malate <=> Oxaloacetate. (S)-Malate + NAD+ <=> Oxaloacetate + NADH + H+ (R00342, EC 1.1.1.37). Catalysed by malate dehydrogenase: A225_5255. Alternatively: (S)-Malate + Quinone <=> Oxaloacetate + Hydroquinone (R00361, EC 1.1.5.4). Catalysed by malate dehydrogenase (quinone): A225_3210, A225_4114.

## De novo purine biosynthesis, PRPP + glutamine => IMP (module M00048, complete in this genome)
1. 5-Phospho-alpha-D-ribose 1-diphosphate + L-Glutamine <=> 5-Phosphoribosylamine. 5-Phosphoribosylamine + Diphosphate + L-Glutamate <=> L-Glutamine + 5-Phospho-alpha-D-ribose 1-diphosphate + H2O (R01072, EC 2.4.2.14). Catalysed by amidophosphoribosyltransferase: A225_4212.
2. 5-Phosphoribosylamine <=> 5'-Phosphoribosylglycinamide. ATP + 5-Phosphoribosylamine + Glycine <=> ADP + Orthophosphate + 5'-Phosphoribosylglycinamide (R04144, EC 6.3.4.13). Catalysed by phosphoribosylamine---glycine ligase: A225_0263.
3. 5'-Phosphoribosylglycinamide <=> 5'-Phosphoribosyl-N-formylglycinamide. 10-Formyltetrahydrofolate + 5'-Phosphoribosylglycinamide <=> Tetrahydrofolate + 5'-Phosphoribosyl-N-formylglycinamide (R04325, EC 2.1.2.2). Catalysed by phosphoribosylglycinamide formyltransferase 1: A225_4344. Alternatively: Formate + ATP + 5'-Phosphoribosylglycinamide <=> ADP + Orthophosphate + 5'-Phosphoribosyl-N-formylglycinamide (R06974, EC 6.3.1.21). Catalysed by phosphoribosylglycinamide formyltransferase 2: A225_3661.
4. 5'-Phosphoribosyl-N-formylglycinamide <=> 2-(Formamido)-N1-(5'-phosphoribosyl)acetamidine. ATP + 5'-Phosphoribosyl-N-formylglycinamide + L-Glutamine + H2O <=> ADP + Orthophosphate + 2-(Formamido)-N1-(5'-phosphoribosyl)acetamidine + L-Glutamate (R04463, EC 6.3.5.3). Catalysed by phosphoribosylformylglycinamidine synthase: A225_4407.
